Organism: Homo sapiens
Category: Metabolite Pathway / Metabolic

Description
A triglyceride (TG, triacylglycerol, TAG, or triacylglyceride) is an ester derived from glycerol and three fatty acids. Triglycerides are the main constituents of body fat in humans and other animals, as well as vegetable fat. They are also present in the blood to enable the bidirectional transference of adipose fat and blood glucose from the liver, and are a major component of human skin oils. (Wikipedia) De novo biosynthesis of triglycerides is also known as the phosphatidic acid pathway, and it is mainly associated with the liver and adipose tissue. All membrane-localized enzymes are coloured dark green in the image. First, dihydroxyacetone phosphate (or glycerone phosphate) from glycolysis is used by the cytosolic enzyme glycerol-3-phosphate dehydrogenase [NAD(+)] to synthesize sn-glycerol 3-phosphate. Second, the mitochondrial outer membrane enzyme glycerol-3-phosphate acyltransferase esterifies an acyl-group to the sn-1 position of sn-glycerol 3-phosphate to form 1-acyl-sn-glycerol 3-phosphate (lysophosphatidic acid or LPA). The next three steps are localized to the endoplasmic reticulum membrane. The enzyme 1-acyl-sn-glycerol-3-phosphate acyltransferase converts LPA into phosphatidic acid (1,2-diacyl-sn-glycerol 3-phosphate) by esterifying an acyl-group to the sn-2 position of the glycerol backbone. Next, magnesium-dependent phosphatidate phosphatase catalyzes the conversion of phosphatidic acid into diacylglycerol. Last, the enzyme diacylglycerol O-acyltransferase synthesizes triacylglycerol from diacylglycerol and a fatty acyl-CoA.

Proteins
Glycerol-3-phosphate acyltransferase 1, mitochondrial (GPAM, Q9HCL2); Glycerol-3-phosphate dehydrogenase [NAD(+)], cytoplasmic (GPD1, P21695); 1-acyl-sn-glycerol-3-phosphate acyltransferase alpha (AGPAT1, Q99943); Diacylglycerol O-acyltransferase 1 (DGAT1, O75907); Phosphatidate phosphatase LPIN1 (LPIN1, Q14693)

Metabolites
Coenzyme A; DG(20:3(5Z,8Z,11Z)/24:0/0:0); Dihydroxyacetone phosphate; Eicosadienoyl-CoA; Glycerol 3-phosphate; Hydrogen Ion; LPA(20:3(5Z,8Z,11Z)/0:0); Meadoyl-CoA; NAD; NADH; PA(20:3(5Z,8Z,11Z)/24:0); Phosphate; TG(20:3(5Z,8Z,11Z)/24:0/20:2(11Z,14Z)); Tetracosanoyl-CoA; Water

Steps
1. NADH + Dihydroxyacetone phosphate + Hydrogen Ion => NAD + Glycerol 3-phosphate; enzyme: Glycerol-3-phosphate dehydrogenase [NAD(+)], cytoplasmic (GPD1)
2. Meadoyl-CoA + Glycerol 3-phosphate => Coenzyme A + LPA(20:3(5Z,8Z,11Z)/0:0); enzyme: Glycerol-3-phosphate acyltransferase 1, mitochondrial (GPAM)
3. Tetracosanoyl-CoA + LPA(20:3(5Z,8Z,11Z)/0:0) => Coenzyme A + PA(20:3(5Z,8Z,11Z)/24:0); enzyme: 1-acyl-sn-glycerol-3-phosphate acyltransferase alpha (AGPAT1)
4. Water + PA(20:3(5Z,8Z,11Z)/24:0) => DG(20:3(5Z,8Z,11Z)/24:0/0:0) + Phosphate; enzyme: Phosphatidate phosphatase LPIN1 (LPIN1)
5. DG(20:3(5Z,8Z,11Z)/24:0/0:0) + Eicosadienoyl-CoA => Coenzyme A + TG(20:3(5Z,8Z,11Z)/24:0/20:2(11Z,14Z)); enzyme: Diacylglycerol O-acyltransferase 1 (DGAT1)

Linked pathways
Glycolysis via Dihydroxyacetone phosphate

References
PMID 18238778, PMID 21873652, PMID 16214399, PMID 8944226, PMID 24549054, PMID 7772607, PMID 14702039, PMID 17974005

Pathway: De Novo Triacylglycerol Biosynthesis TG(20:3(5Z,8Z,11Z)/24:0/20:2(11Z,14Z)) (SMP0034940, PW035842)